output_orthofinder_from_UTI89 (PaulineGHG/aucomana): pyruvate fermentation to ethanol III
Organism: an organism or community that the file does not name
3 reactions and 11 genes.

1. hypothetical protein (ALCOHOL-DEHYDROG-RXN)
   ethanol + NAD+ <-> acetaldehyde + NADH + H+  (cytosol)
   Genes: (LF82_612) or (LF82_344) or (LF82_0035) or (LF82_3344) or (LF82_3262) or (LF82_2520) or (LF82_0585) or (LF82_0036) or (LF82_078)

2. hypothetical protein (ACETALD-DEHYDROG-RXN)
   acetaldehyde + CoA + NAD+ <-> acetyl-CoA + NADH + H+  (cytosol)
   Genes: LF82_0584

3. putative electron transport protein YccM (PYRUFLAVREDUCT-RXN)
   2 an oxidized ferredoxin [iron-sulfur] cluster + pyruvate + CoA <-> acetyl-CoA + CO2 + 2 a reduced ferredoxin [iron-sulfur] cluster + H+  (cytosol)
   Genes: LF82_2692